Path2Models BMID000000140879: Peptidoglycan biosynthesis
Organism: Wigglesworthia glossinidia brevipalpis
14 reactions and 10 genes.
The model assigns no subsystems; reactions are grouped by the KEGG pathway of their KEGG reaction, so a group may be only a fragment of its pathway. Arrows are two-way because the pipeline did not curate directions.

1. UDP-N-acetylmuramoyl-L-alanyl-D-glutamyl-meso-2,6-diaminoheptanedioate:D-alanyl-D-alanine ligase(ADP-forming) (MNXR5251_i), EC 6.3.2.10, 6.3.2.15
   H(+) + UDP-N-acetylmuramoyl-L-alanyl-D-glutamyl-6-carboxy-L-lysyl-D-alanyl-D-alanine + ADP + phosphate <-> UDP-N-acetylmuramoyl-L-alanyl-D-gamma-glutamyl-meso-2,6-diaminoheptanedioate(4-) + ATP + D-alanyl-D-alanine  (intracellular)
   Genes: WGLp210

2. D-alanine:D-alanine ligase (ADP-forming) (MNXR614_i), EC 6.3.2.4
   H(+) + D-alanyl-D-alanine + ADP + phosphate <-> 2 D-alanine zwitterion + ATP  (intracellular)
   Genes: WGLp217

3. UDP-N-acetylmuramoyl-L-alanyl-D-glutamyl-L-lysine:alanyl-D-alanine ligase (ADP-forming) (MNXR56012_i), EC 6.3.2.10
   H(+) + ADP + UDP-N-acetyl-alpha-D-muramoyl-L-alanyl-gamma-D-glutamyl-L-lysyl-D-alanyl-D-alanine + phosphate <-> ATP + D-alanyl-D-alanine + UDP-N-acetylmuramoyl-L-alanyl-D-gamma-glutamyl-L-lysine(3-)  (intracellular)
   Genes: WGLp210

4. UDP-N-acetylmuramoyl-L-alanyl-D-glutamate:(L)-meso-2,6-diaminoheptanedioate gamma-ligase (ADP-forming) (MNXR5186_i), EC 6.3.2.13
   H(+) + UDP-N-acetylmuramoyl-L-alanyl-D-gamma-glutamyl-meso-2,6-diaminoheptanedioate(4-) + ADP + phosphate <-> ATP + meso-2,6-diaminopimelic acid dizwitterion + UDP-N-acetylmuramoyl-L-alanyl-D-glutamate(4-)  (intracellular)
   Genes: WGLp211

5. UDP-N-acetylmuramoyl-L-alanine:D-glutamate ligase(ADP-forming) (MNXR5205_i), EC 6.3.2.9
   H(+) + ADP + phosphate + UDP-N-acetylmuramoyl-L-alanyl-D-glutamate(4-) <-> UDP-N-acetylmuramoyl-L-alaninate(3-) + ATP + D-glutamate  (intracellular)
   Genes: WGLp208

6. UDP-N-acetylmuramate:L-alanine ligase (ADP-forming) (MNXR55986_i), EC 6.3.2.8
   H(+) + UDP-N-acetylmuramoyl-L-alaninate(3-) + ADP + phosphate <-> ATP + L-alanine zwitterion + UDP-N-acetyl-alpha-D-muramate  (intracellular)
   Genes: WGLp205

7. UDP-N-acetylmuramate:NADP+ oxidoreductase (MNXR56251_i), EC 1.1.1.158
   H(+) + NADH(2-) + UDP-N-acetyl-3-O-(1-carboxylatovinyl)-alpha-D-glucosamine <-> UDP-N-acetyl-alpha-D-muramate + NAD(+)  (intracellular)
   Genes: WGLp512

8. UDP-N-acetylmuramate:NADP+ oxidoreductase (MNXR55988_i), EC 1.1.1.158
   H(+) + UDP-N-acetyl-3-O-(1-carboxylatovinyl)-alpha-D-glucosamine + NADPH <-> NADP(+) + UDP-N-acetyl-alpha-D-muramate  (intracellular)
   Genes: WGLp512

9. undecaprenyl-diphosphate phosphohydrolase (MNXR56541_i), EC 3.6.1.27
   H2O + Undecaprenyl diphosphate <-> H(+) + ditrans,octacis-undecaprenyl phosphate + phosphate  (intracellular)
   Genes: WGLp473

10. UDPMurAc(oyl-L-Ala-D-gamma-Glu-L-Lys-D-Ala-D-Ala):undecaprenyl-phosphate phospho-N-acetylmuramoyl-pentapeptide-transferase (MNXR59903_i), EC 2.7.8.13
   undecaprenyldiphosphonato-N-acetylmuramoyl-L-alanyl-D-gamma-glutamyl-L-lysyl-D-alanyl-D-alanine + UMP(2-) <-> UDP-N-acetyl-alpha-D-muramoyl-L-alanyl-gamma-D-glutamyl-L-lysyl-D-alanyl-D-alanine + ditrans,octacis-undecaprenyl phosphate  (intracellular)
   Genes: WGLp209

11. UDP-N-acetylmuramoyl-L-alanyl-gamma-D-glutamyl-meso-2,6-diaminopimeloyl-D-alanyl-D-alanine:undecaprenyl-phosphate phospho-N-acetylmuramoyl-pentapeptide-transferase (MNXR36199_i), EC 2.7.8.13
   UDP-N-acetylmuramoyl-L-alanyl-D-glutamyl-6-carboxy-L-lysyl-D-alanyl-D-alanine + ditrans,octacis-undecaprenyl phosphate <-> N-acetylmuramoyl-L-alanyl-D-glutamyl-meso-2,6-diaminopimelyl-D-alanyl-D-alanine-diphosphoundecaprenol + UMP(2-)  (intracellular)
   Genes: WGLp209

12. UDP-N-acetyl-D-glucosamine:undecaprenyl-diphospho-N-acetylmuramoyl-L-alanyl-gamma-D-glutamyl-meso-2,6-diaminopimeloyl-D-alanyl-D-alanine 4-beta-N-acetylglucosaminlytransferase (MNXR55985_i), EC 2.4.1.227
   H(+) + N-acetylmuramoyl-L-alanyl-D-glutamyl-meso-2,6-diaminopimelyl-D-alanyl-D-alanine-diphosphoundecaprenyl-N-acetylglucosamine + UDP <-> N-acetylmuramoyl-L-alanyl-D-glutamyl-meso-2,6-diaminopimelyl-D-alanyl-D-alanine-diphosphoundecaprenol + UDP-N-acetyl-alpha-D-glucosamine(2-)  (intracellular)
   Genes: WGLp206

13. Phosphoenolpyruvate:UDP-N-acetyl-D-glucosamine 1-carboxyvinyl-transferase (MNXR55980_i), EC 2.5.1.7
   UDP-N-acetyl-alpha-D-glucosamine(2-) + phosphoenolpyruvate <-> UDP-N-acetyl-3-O-(1-carboxylatovinyl)-alpha-D-glucosamine + phosphate  (intracellular)
   Genes: WGLp329

14. UDP-N-acetyl-D-glucosamine:N-acetyl-alpha-D-muramyl(oyl-L-Ala-gamma-D-Glu-L-Lys-D-Ala-D-Ala)-diphosphoundecaprenol 4-beta-N-acetylglucosaminlytransferase (MNXR55984_i), EC 2.4.1.227
   H(+) + undecaprenyldiphosphonato-N-acetyl-(N-acetylglucosaminyl)muramoyl-L-alanyl-gamma-D-glutamyl-L-lysyl-D-alanyl-D-alanine + UDP <-> undecaprenyldiphosphonato-N-acetylmuramoyl-L-alanyl-D-gamma-glutamyl-L-lysyl-D-alanyl-D-alanine + UDP-N-acetyl-alpha-D-glucosamine(2-)  (intracellular)
   Genes: WGLp206

Genes: WGLp210, WGLp211, WGLp205, WGLp208, WGLp217, WGLp329, WGLp512, WGLp473, WGLp206, WGLp209